# Cardiolipin Biosynthesis CL(16:1(9Z)/16:1(9Z)/18:1(9Z)/20:5(5Z,8Z,11Z,14Z,17Z)) (SMP0209768)

Organism: Homo sapiens
Category: Metabolite Pathway / Metabolic

## Description
Cardiolipin (CL) is an important component of the inner mitochondrial membrane where it constitutes about 20% of the total lipid composition. It is essential for the optimal function of numerous enzymes that are involved in mitochondrial energy metabolism (Wikipedia). Cardiolipin biosynthesis occurs mainly in the mitochondria, but there also exists an alternative synthesis route for CDP-diacylglycerol that takes place in the endoplasmic reticulum. This second route may supplement this pathway. All membrane-localized enzymes are coloured dark green in the image. First, dihydroxyacetone phosphate (or glycerone phosphate) from glycolysis is used by the cytosolic enzyme glycerol-3-phosphate dehydrogenase [NAD(+)] to synthesize sn-glycerol 3-phosphate. Second, the mitochondrial outer membrane enzyme glycerol-3-phosphate acyltransferase esterifies an acyl-group to the sn-1 position of sn-glycerol 3-phosphate to form 1-acyl-sn-glycerol 3-phosphate (lysophosphatidic acid or LPA). Third, the enzyme 1-acyl-sn-glycerol-3-phosphate acyltransferase converts LPA into phosphatidic acid (PA or 1,2-diacyl-sn-glycerol 3-phosphate) by esterifying an acyl-group to the sn-2 position of the glycerol backbone. PA is then transferred to the inner mitochondrial membrane to continue cardiolipin synthesis. Fourth, magnesium-dependent phosphatidate cytidylyltransferase catalyzes the conversion of PA into CDP-diacylglycerol. Fifth, CDP-diacylglycerol--glycerol-3-phosphate 3-phosphatidyltransferase synthesizes phosphatidylglycerophosphate (PGP). Sixth, phosphatidylglycerophosphatase and protein-tyrosine phosphatase dephosphorylates PGP to form phosphatidylglycerol (PG). Last, cardiolipin synthase catalyzes the synthesis of cardiolipin by transferring a phosphatidyl group from a second CDP-diacylglycerol to PG. It requires a divalent metal cation cofactor.

## Proteins
Glycerol-3-phosphate dehydrogenase [NAD(+)], cytoplasmic (GPD1, P21695); 1-Acyl-sn-glycerol-3-phosphate acyltransferase epsilon (AGPAT5, Q9NUQ2); Phosphatidate cytidylyltransferase 2 (CDS2, O95674); CDP-diacylglycerol--glycerol-3-phosphate 3-phosphatidyltransferase, mitochondrial (PGS1, Q32NB8); Phosphatidylglycerophosphatase and protein-tyrosine phosphatase 1 (PTPMT1, Q8WUK0); Cardiolipin synthase (CRLS1, Q9UJA2)

## Metabolites
CDP-DG(16:1(9Z)/16:1(9Z)); CDP-DG(18:1(9Z)/20:5(5Z,8Z,11Z,14Z,17Z)); CL(16:1(9Z)/16:1(9Z)/18:1(9Z)/20:5(5Z,8Z,11Z,14Z,17Z)); Cytidine monophosphate; Cytidine triphosphate; Dihydroxyacetone phosphate; Glycerol 3-phosphate; LysoPA(16:1(9Z)/0:0); NAD; NADH; PA(16:1(9Z)/16:1(9Z)); Palmitoleyl-CoA; PG(16:0/16:0); PGP(16:1(9Z)/16:1(9Z))

## Reactions among these elements
1. Dihydroxyacetone phosphate + NADH => Glycerol 3-phosphate + NAD; catalysed by Glycerol-3-phosphate dehydrogenase [NAD(+)], cytoplasmic (GPD1)
2. Palmitoleyl-CoA + Glycerol 3-phosphate => Coenzyme A + LysoPA(16:1(9Z)/0:0); catalysed by Glycerol-3-phosphate acyltransferase (GPAM), glycerol-3-phosphate acyltransferase
3. LysoPA(16:1(9Z)/0:0) + Palmitoleyl-CoA => PA(16:1(9Z)/16:1(9Z)) + Coenzyme A; catalysed by 1-Acyl-sn-glycerol-3-phosphate acyltransferase epsilon (AGPAT5)
4. Cytidine triphosphate + PA(16:1(9Z)/16:1(9Z)) => Pyrophosphate + CDP-DG(16:1(9Z)/16:1(9Z)); catalysed by Phosphatidate cytidylyltransferase 2 (CDS2)
5. CDP-DG(16:1(9Z)/16:1(9Z)) + Glycerol 3-phosphate => PGP(16:1(9Z)/16:1(9Z)) + Cytidine monophosphate; catalysed by CDP-diacylglycerol--glycerol-3-phosphate 3-phosphatidyltransferase, mitochondrial (PGS1)

## References
PMID 16678169, PMID 21173190, PMID 22409430, PMID 16460752, PMID 24549054, PMID 7772607, PMID 14702039, PMID 17974005